mbry_add_from_modelseed_3 (xinlia/BuildGEM): Fatty acid elongation
Organism: Methylocystis bryophila
14 reactions.
The model file names no subsystems; reactions are grouped by the subsystem or pathway that their identifiers have in BiGG, VMH, KEGG or MetaCyc, so a group may be only a fragment of its pathway.

1. butanoyl-CoA:acetyl-CoA C-butanoyltransferase, EC 2.3.1.16, 2.3.1.9
   Butyryl-CoA + Acetyl-CoA <=> 3-Oxohexanoyl-CoA + CoA  (cytosol)

2. (S)-Hydroxyhexanoyl-CoA:NAD+ oxidoreductase, EC 1.1.1.211, 1.1.1.35
   (S)-Hydroxyhexanoyl-CoA + NAD <=> NADH + H+ + 3-Oxohexanoyl-CoA  (cytosol)

3. (S)-Hydroxyhexanoyl-CoA hydro-lyase, EC 4.2.1.-, 4.2.1.17, 4.2.1.74
   (S)-Hydroxyhexanoyl-CoA <=> (2E)-Hexenoyl-CoA + H2O  (cytosol)

4. (S)-Hydroxyoctanoyl-CoA:NAD+ oxidoreductase, EC 1.1.1.211, 1.1.1.35
   (S)-Hydroxyoctanoyl-CoA + NAD <=> 3-Oxooctanoyl-CoA + NADH + H+  (cytosol)

5. (S)-Hydroxyoctanoyl-CoA hydro-lyase, EC 4.2.1.17, 4.2.1.74
   (S)-Hydroxyoctanoyl-CoA <=> (2E)-Octenoyl-CoA + H2O  (cytosol)

6. (S)-Hydroxydecanoyl-CoA:NAD+ oxidoreductase, EC 1.1.1.211, 1.1.1.35
   (S)-Hydroxydecanoyl-CoA + NAD <=> 3-Oxodecanoyl-CoA + NADH + H+  (cytosol)

7. (S)-Hydroxydecanoyl-CoA hydro-lyase, EC 4.2.1.17, 4.2.1.74
   (S)-Hydroxydecanoyl-CoA <=> (2E)-Decenoyl-CoA + H2O  (cytosol)

8. (S)-3-Hydroxydodecanoyl-CoA:NAD+ oxidoreductase, EC 1.1.1.211, 1.1.1.35
   (S)-3-Hydroxydodecanoyl-CoA + NAD <=> 3-Oxododecanoyl-CoA + NADH + H+  (cytosol)

9. (S)-3-Hydroxydodecanoyl-CoA hydro-lyase, EC 4.2.1.17, 4.2.1.74
   (S)-3-Hydroxydodecanoyl-CoA <=> (2E)-Dodecenoyl-CoA + H2O  (cytosol)

10. (S)-3-Hydroxytetradecanoyl-CoA hydro-lyase, EC 4.2.1.17, 4.2.1.74
   (S)-3-Hydroxytetradecanoyl-CoA <=> (2E)-Tetradecenoyl-CoA + H2O  (cytosol)

11. (S)-3-Hydroxytetradecanoyl-CoA:NAD+ oxidoreductase, EC 1.1.1.211, 1.1.1.35
   NAD + (S)-3-Hydroxytetradecanoyl-CoA <=> 3-Oxotetradecanoyl-CoA + NADH + H+  (cytosol)

12. (S)-3-Hydroxyhexadecanoyl-CoA:NAD+ oxidoreductase, EC 1.1.1.211, 1.1.1.35
   (S)-3-Hydroxyhexadecanoyl-CoA + NAD <=> 3-Oxopalmitoyl-CoA + NADH + H+  (cytosol)

13. (S)-3-Hydroxyhexadecanoyl-CoA hydro-lyase, EC 4.2.1.17, 4.2.1.74
   (S)-3-Hydroxyhexadecanoyl-CoA <=> (2E)-Hexadecenoyl-CoA + H2O  (cytosol)

14. Palmitoyl-CoA hydrolase, EC 3.1.2.2, 3.1.2.22
   H2O + Palmitoyl-CoA => CoA + H+ + Palmitate  (cytosol)